One subsystem of Path2Models BMID000000142382, a genome-scale metabolic model of Chlamydia trachomatis K/SotonK1: 13 reactions and 20 genes.
The model assigns no subsystems; reactions are grouped by the KEGG pathway of their KEGG reaction, so a group may be only a fragment of its pathway. Arrows are two-way because the pipeline did not curate directions.

1. protoheme ferro-lyase (protoporphyrin-forming), EC 4.99.1.1
   2 H(+) + heme b ⇌ Fe(2+) + Protoporphyrin  (intracellular)
   Genes: SOTONK1_00514 or MetaCyc_GJU4_515_MONOMER

2. protoporphyrinogen-IX:oxygen oxidoreductase, EC 1.3.3.4
   3 hydrogen peroxide + Protoporphyrin ⇌ protoporphyrinogen(2-) + 3 dioxygen  (intracellular)
   Genes: SOTONK1_00794 or MetaCyc_GJU4_790_MONOMER

3. Coproporphyrinogen:oxygen oxidoreductase(decarboxylating), EC 1.3.3.3
   2 H(+) + dioxygen + coproporphyrinogen III(4-) ⇌ 2 CO(2) + 2 H2O + protoporphyrinogen(2-)  (intracellular)
   Genes: SOTONK1_00054 or SOTONK1_00795 or MetaCyc_GJU4_791_MONOMER

4. coproporphyrinogen-III:S-adenosyl-L-methionine oxidoreductase(decarboxylating), EC 1.3.99.22
   2 CO(2) + 2 5'-deoxyadenosine + protoporphyrinogen(2-) + 2 L-methionine zwitterion ⇌ 2 S-adenosyl-L-methionine + coproporphyrinogen III(4-)  (intracellular)
   Genes: SOTONK1_00054 or SOTONK1_00795 or MetaCyc_GJU4_55_MONOMER

5. Uroporphyrinogen-III carboxy-lyase, EC 4.1.1.37
   4 H(+) + uroporphyrinogen III(8-) ⇌ 4 CO(2) + coproporphyrinogen III(4-)  (intracellular)
   Genes: SOTONK1_00796 or MetaCyc_GJU4_792_MONOMER

6. Uroporphyrinogen I carboxy-lyase, EC 4.1.1.37
   4 H(+) + uroporphyrinogen I ⇌ 4 CO(2) + coproporphyrinogen I  (intracellular)
   Genes: SOTONK1_00796 or MetaCyc_GJU4_792_MONOMER

7. protoporphyrinogen IX:menaquinone oxidoreductase, EC 1.3.5.3
   Protoporphyrin + 3 Menaquinol ⇌ protoporphyrinogen(2-) + 3 Menaquinone  (intracellular)
   Genes: SOTONK1_00794

8. Hydroxymethylbilane hydro-lyase(cyclizing), EC 4.2.1.75
   H2O + uroporphyrinogen III(8-) ⇌ preuroporphyrinogen(8-)  (intracellular)
   Genes: SOTONK1_00456

9. porphobilinogen:(4-[2-carboxyethyl]-3-[carboxymethyl]pyrrol-2-yl)methyltransferase (hydrolysing), EC 2.5.1.61, 4.2.1.24, 4.3.1.8
   H2O + 4 porphobilinogen(1-) ⇌ 4 NH4(+) + preuroporphyrinogen(8-)  (intracellular)
   Genes: SOTONK1_00308

10. 5-aminolevulinate hydro-lyase (adding 5-aminolevulinate and cyclizing; porphobilinogen-forming), EC 4.2.1.24
   H(+) + 2 H2O + porphobilinogen(1-) ⇌ 2 5-aminolevulinate  (intracellular)
   Genes: SOTONK1_00670 or MetaCyc_GJU4_667_MONOMER

11. (S)-4-Amino-5-oxopentanoate 4,5-aminomutase, EC 5.4.3.8
   5-aminolevulinate ⇌ (S)-4-amino-5-oxopentanoic acid zwitterion  (intracellular)
   Genes: SOTONK1_00217 or MetaCyc_GJU4_221_MONOMER

12. L-glutamate-semialdehyde: NADP+ oxidoreductase(L-glutamyl-tRNA(Glu)-forming), EC 1.2.1.70
   H(+) + NADPH + L-glutamyl-tRNA(Glu) ⇌ (S)-4-amino-5-oxopentanoic acid zwitterion + NADP(+) + tRNA(Glu)  (intracellular)
   Genes: SOTONK1_00702 or MetaCyc_GJU4_699_MONOMER

13. L-glutamate:tRNA(Glu) ligase (AMP-forming), EC 6.1.1.17, 6.1.1.24
   ATP + L-glutamate + tRNA(Glu) ⇌ diphosphate(3-) + AMP + L-glutamyl-tRNA(Glu)  (intracellular)
   Genes: SOTONK1_00469 or MetaCyc_GJU4_472_MONOMER

Genes: SOTONK1_00054, SOTONK1_00795, MetaCyc_GJU4_55_MONOMER, SOTONK1_00514, MetaCyc_GJU4_515_MONOMER, SOTONK1_00794, MetaCyc_GJU4_790_MONOMER, SOTONK1_00796, MetaCyc_GJU4_792_MONOMER, SOTONK1_00456, SOTONK1_00308, SOTONK1_00670, MetaCyc_GJU4_667_MONOMER, SOTONK1_00217, MetaCyc_GJU4_221_MONOMER, SOTONK1_00702, MetaCyc_GJU4_699_MONOMER, SOTONK1_00469, MetaCyc_GJU4_472_MONOMER, MetaCyc_GJU4_791_MONOMER

Subsystem: Porphyrin and chlorophyll metabolism